585531.7 (emmamglass/ProbioticsAndWomensHealth): Phenylalanine metabolism
Organism: Aeromicrobium marinum DSM 15272
21 reactions and 50 genes.
The model file names no subsystems; reactions are grouped by the subsystem or pathway that their identifiers have in BiGG, VMH, KEGG or MetaCyc, so a group may be only a fragment of its pathway.
Gene identifiers with a prefix, such as nbe:Back2_27170, appear to be sequence matches in KEGG and can belong to other species.

1. 4-Hydroxy-2-Oxopentanoate Pyruvate-Lyase (Acetaldehyde-Forming), EC 4.1.3.39
   Pyruvate + Acetaldehyde <=> 4-Hydroxy-2-oxovalerate  (cytosol)
   Genes: nbe:Back2_27170

2. 2-oxopent-4-enoate hydratase, EC 4.2.1.80
   Oxopent-4-enoate + H2O <=> 4-Hydroxy-2-oxovalerate  (cytosol)
   Genes: psim:KR76_14495

3. trans-Cinnamate,NADH:oxygen oxidoreductase (2,3-hydroxylating), EC 1.14.12.19
   (E)-Cinnamate + NADH + O2 + H+ => cis-3-(3-Carboxyethenyl)-3,5-cyclohexadiene-1,2-diol + NAD  (cytosol)
   Genes: aef:GEV26_08065 or nod:FOH10_00640 or rer:RER_pREL1-02840 or aer:AERYTH_04700 or orz:FNH13_09105

4. 3-oxo-5,6-dehydrosuberyl-CoA thiolase, EC 2.3.1.16
   (5Z)-7-carboxy-3-oxohept-5-enoyl-CoA + CoA <=> 5-Carboxy-2-pentenoyl-CoA + Acetyl-CoA  (cytosol)
   Genes: tab:CIG75_18120 or tbh:Tbon_12580 or aalg:AREALGSMS7_02917 or kphy:AOZ06_45495 or hyl:LPB072_02945

5. Acetaldehyde Dehydrogenase (Acetylating), EC 1.2.1.10
   NAD + CoA + Acetaldehyde <=> NADH + Acetyl-CoA + H+  (cytosol)
   Genes: aeb:C6I20_03240

6. Succinyl-CoA:acetyl-CoA C-acyltransferase, EC 2.3.1.-, 2.3.1.16, 2.3.1.174
   Acetyl-CoA + Succinyl-CoA <=> 3-Oxoadipyl-CoA + CoA  (cytosol)
   Genes: rhod:AOT96_11300

7. 3-Hydroxyadipyl-Coa Dehydrogenase, EC 1.1.1.157, 1.1.1.35
   (3S)-3-Hydroxyadipyl-CoA + NAD <=> 3-Oxoadipyl-CoA + NADH + H+  (cytosol)
   Genes: aer:AERYTH_01170 or muz:H4N58_19105 or aer:AERYTH_06780

8. 2,3-Dehydroadipyl-Coa Hydratase, EC 4.2.1.17
   (3S)-3-Hydroxyadipyl-CoA <=> H2O + 5-Carboxy-2-pentenoyl-CoA  (cytosol)
   Genes: muz:H4N58_19105 or aeb:C6I20_03470 or mxe:MYXE_14570 or aer:AERYTH_00375 or aeb:C6I20_08675 or alo:CRK57776 or aer:AERYTH_00690 or dex:HWD60_13890 or rha:RHA1_ro04249 or aer:AERYTH_07340 or aeb:C6I20_03385

9. 2-(1,2-Epoxy-1,2-Dihydrophenyl)Acetyl-Coa Isomerase, EC 5.3.3.18
   2-Oxepin-2(3H)-ylideneacetyl-CoA => 2-(1,2-Epoxy-1,2-dihydrophenyl)acetyl-CoA  (cytosol)
   Genes: tab:CIG75_18120 or tbh:Tbon_12580 or aalg:AREALGSMS7_02917 or kphy:AOZ06_45495 or hyl:LPB072_02945

10. Aminephen-Rxn.P, EC 1.4.3.21, 1.4.3.4, 1.4.3.6
   Phenethylamine + H2O + O2 => alpha-Tolualdehyde + NH3 + H2O2  (cytosol)
   Genes: nbr:O3I_006945 or gpo:GPOL_c18690

11. Phenylpropanoate:NAD+ delta2-oxidoreductase, EC 1.3.1.31
   NADH + H+ + (E)-Cinnamate <=> Phenylpropanoate + NAD  (cytosol)
   Genes: actt:DDD63_10190

12. 3-phenylpropanoate,NADH:oxygen oxidoreductase (2,3-hydroxylating), EC 1.14.12.19
   Phenylpropanoate + NADH + O2 + H+ => cis-3-(3-carboxyethyl)-3,5-cyclohexadiene-1,2-diol + NAD  (cytosol)
   Genes: aef:GEV26_08065 or nod:FOH10_00640 or rer:RER_pREL1-02840 or aer:AERYTH_04700 or orz:FNH13_09105

13. Caffeoyl-CoA O-methyltransferase, EC 2.1.1.104
   Caffeoyl-CoA + S-Adenosyl-L-methionine <=> Feruloyl-CoA + S-Adenosyl-homocysteine + H+  (cytosol)
   Genes: mhd:Marky_1547

14. Phenylalanine Transaminase, EC 2.6.1.1, 2.6.1.5, 2.6.1.57
   Phenylpyruvate + L-Glutamate <=> 2-Oxoglutarate + L-Phenylalanine  (cytosol)
   Genes: cku:UL82_00420 or aef:GEV26_17010 or aez:C3E78_07260

15. L-Phenylalanine:Oxygen Oxidoreductase (Decarboxylating), EC 1.11.1.21, 1.11.1.7, 1.13.12.9
   L-Phenylalanine + O2 => H2O + CO2 + 2-Phenylacetamide  (cytosol)
   Genes: amyb:BKN51_14485

16. 2-phenylacetamide amidohydrolase, EC 3.5.1.4
   2-Phenylacetamide + H2O + H+ <=> PACT + NH3  (cytosol)
   Genes: lagg:B0E33_10030 or aeb:C6I20_04770 or aef:GEV26_13930 or aez:C3E78_16985 or aef:GEV26_13905

17. Phenylacetate-Coa Ligase, EC 6.2.1.30
   ATP + CoA + PACT => Phenylacetyl-CoA + PPi + AMP + 2 H+  (cytosol)
   Genes: dba:Dbac_1405 or dov:DSCO28_35770 or dwd:DSCW_47150 or dalk:DSCA_28400

18. R09840, EC 3.1.2.-
   H2O + Phenylacetyl-CoA => 2-phenylacetate + CoA + H+  (cytosol)
   Genes: fsy:FsymDg_2907 or fil:BN1229_v1_2590 or des:DSOUD_0525

19. Phenylacetyl-Coa:Oxygen Oxidoreductase (1,2-Epoxidizing), EC 1.14.13.149
   NADPH + O2 + H+ + Phenylacetyl-CoA => H2O + NADP + 2-(1,2-Epoxy-1,2-dihydrophenyl)acetyl-CoA  (cytosol)
   Genes: bts:Btus_1235 or npn:JI59_20045

20. phenylacetyl-CoA:quinone oxidoreductase, EC 1.17.5.1
   2 Chinone + H2O + Phenylacetyl-CoA <=> Phenylglyoxylyl-CoA + 2 Quinol  (cytosol)
   Genes: azd:CDA09_15515

21. phenylglyoxylyl-CoA hydrolase, EC 3.1.2.25
   H2O + Phenylglyoxylyl-CoA => CoA + H+ + Benzoylformate  (cytosol)
   Genes: azd:CDA09_15515

Genes: nbe:Back2_27170, lagg:B0E33_10030, aeb:C6I20_04770, aef:GEV26_13930, aez:C3E78_16985, aef:GEV26_13905, aef:GEV26_08065, nod:FOH10_00640, rer:RER_pREL1-02840, aer:AERYTH_04700, orz:FNH13_09105, tab:CIG75_18120, tbh:Tbon_12580, aalg:AREALGSMS7_02917, kphy:AOZ06_45495, hyl:LPB072_02945, dba:Dbac_1405, dov:DSCO28_35770, dwd:DSCW_47150, dalk:DSCA_28400, fsy:FsymDg_2907, fil:BN1229_v1_2590, des:DSOUD_0525, aer:AERYTH_01170, muz:H4N58_19105, aer:AERYTH_06780, bts:Btus_1235, npn:JI59_20045, aeb:C6I20_03470, mxe:MYXE_14570, aer:AERYTH_00375, aeb:C6I20_08675, alo:CRK57776, aer:AERYTH_00690, dex:HWD60_13890, rha:RHA1_ro04249, aer:AERYTH_07340, aeb:C6I20_03385, nbr:O3I_006945, gpo:GPOL_c18690, aeb:C6I20_03240, azd:CDA09_15515, amyb:BKN51_14485, rhod:AOT96_11300, actt:DDD63_10190, mhd:Marky_1547, cku:UL82_00420, aef:GEV26_17010, aez:C3E78_07260, psim:KR76_14495